One subsystem of AGORA 1.03 Eubacterium siraeum DSM 15702, a genome-scale metabolic model of Eubacterium siraeum DSM 15702: 3 reactions and 5 genes.

reaction | equation | compartment | EC | gene rule | PMID
lacaldehyde reductase (S-propane-1,2-diol forming) | H+ + (S)-lactaldehyde + NADH <=> (S)-propane-1,2-diol + NAD+ | cytosol | 1.1.1.77 | 428128.7.peg.1222 | -
Phosphoglycolate Phosphatase | 2-phosphonatoglycolate(3-) + H2O => glycolate + phosphate | cytosol | 3.1.3.18 | 428128.7.peg.1066 and 428128.7.peg.266 | -
L(+)-tartrate dehydratase | L-tartrate => H2O + Oxaloacetate | cytosol | 4.2.1.32 | 428128.7.peg.1590 or 428128.7.peg.866 | -

Genes: 428128.7.peg.1222, 428128.7.peg.1066, 428128.7.peg.266, 428128.7.peg.1590, 428128.7.peg.866

Subsystem: Glyoxylate and dicarboxylate metabolism